One subsystem of Model Exported from COBRA Toolbox (lzh0321/dMORP-different-pH), a genome-scale metabolic model of an organism or community that the file does not name: 1529 reactions and 554 genes (part 11 of 11).

1392. adenosine-3',5'-bisphosphate 3'-phosphohydrolase (reversible)
   AMP [cytoplasm] + Phosphate [cytoplasm] + 0.57279 prot-A0A8B4BVN6 [unknownCompartment3] => H2O [cytoplasm] + PAP [cytoplasm]
   Genes: SAMN02745208_02264

1393. putrescine/spermidine ABC transporter
   ATP [cytoplasm] + H2O [cytoplasm] + Spermidine [extracellular] + 0.24168 prot-A0A8B4BV31 [unknownCompartment3] => ADP [cytoplasm] + Phosphate [cytoplasm] + Spermidine [cytoplasm]
   Genes: SAMN02745208_01756

1394. transport of glycerol-3-phosphate
   ATP [cytoplasm] + Glycerol-3-phosphate [extracellular] + H2O [cytoplasm] + 0.235653 prot-A0A8B4BYA1 [unknownCompartment3] => ADP [cytoplasm] + Glycerol-3-phosphate [cytoplasm] + Phosphate [cytoplasm]
   Genes: SAMN02745208_02904

1395. Zn2+ ABC transporter
   ATP [cytoplasm] + H2O [cytoplasm] + Zn2+ [extracellular] + 0.16408 prot-A0A8B4BS86 [unknownCompartment3] => ADP [cytoplasm] + Phosphate [cytoplasm] + Zn2+ [cytoplasm]
   Genes: SAMN02745208_01121

1396. methionine transport
   ATP [cytoplasm] + D-Methionine [extracellular] + H2O [cytoplasm] + 0.177199 prot-A0A8B4BV71 [unknownCompartment3] => ADP [cytoplasm] + D-Methionine [cytoplasm] + Phosphate [cytoplasm]
   Genes: SAMN02745208_02034

1397. methionine transport
   ATP [cytoplasm] + D-Methionine [extracellular] + H2O [cytoplasm] + 0.139454 prot-A0A8B4BVG1 [unknownCompartment3] => ADP [cytoplasm] + D-Methionine [cytoplasm] + Phosphate [cytoplasm]
   Genes: SAMN02745208_02035

1398. methionine transport
   ATP [cytoplasm] + D-Methionine [extracellular] + H2O [cytoplasm] + 0.221675 prot-A0A8B4BVU1 [unknownCompartment3] => ADP [cytoplasm] + D-Methionine [cytoplasm] + Phosphate [cytoplasm]
   Genes: SAMN02745208_02036

1399. methionine transport
   ATP [cytoplasm] + D-Methionine [extracellular] + H2O [cytoplasm] + 0.146731 prot-A0A8B4BWB6 [unknownCompartment3] => ADP [cytoplasm] + D-Methionine [cytoplasm] + Phosphate [cytoplasm]
   Genes: SAMN02745208_02207

1400. L-methionine S-oxide transport
   ATP [cytoplasm] + H2O [cytoplasm] + L-Methionine-S-oxide [extracellular] + 0.177199 prot-A0A8B4BV71 [unknownCompartment3] => ADP [cytoplasm] + L-Methionine-S-oxide [cytoplasm] + Phosphate [cytoplasm]
   Genes: SAMN02745208_02034

1401. L-methionine S-oxide transport
   ATP [cytoplasm] + H2O [cytoplasm] + L-Methionine-S-oxide [extracellular] + 0.139454 prot-A0A8B4BVG1 [unknownCompartment3] => ADP [cytoplasm] + L-Methionine-S-oxide [cytoplasm] + Phosphate [cytoplasm]
   Genes: SAMN02745208_02035

1402. L-methionine S-oxide transport
   ATP [cytoplasm] + H2O [cytoplasm] + L-Methionine-S-oxide [extracellular] + 0.221675 prot-A0A8B4BVU1 [unknownCompartment3] => ADP [cytoplasm] + L-Methionine-S-oxide [cytoplasm] + Phosphate [cytoplasm]
   Genes: SAMN02745208_02036

1403. L-methionine S-oxide transport
   ATP [cytoplasm] + H2O [cytoplasm] + L-Methionine-S-oxide [extracellular] + 0.146731 prot-A0A8B4BWB6 [unknownCompartment3] => ADP [cytoplasm] + L-Methionine-S-oxide [cytoplasm] + Phosphate [cytoplasm]
   Genes: SAMN02745208_02207

1404. copper P1B-ATPase;Cu transporting P-type ATPase;copper-transporting ATPase;Cu-ATPase
   ATP [cytoplasm] + Cu2+ [cytoplasm] + H2O [cytoplasm] + 0.49289 prot-A0A8B4BX10 [unknownCompartment3] => ADP [cytoplasm] + Cu2+ [extracellular] + Phosphate [cytoplasm]
   Genes: SAMN02745208_02474

1405. glycine betaine ABC transporter
   ATP [cytoplasm] + BET [extracellular] + H2O [cytoplasm] + 0.250432 prot-A0A8B4BUQ6 [unknownCompartment3] => ADP [cytoplasm] + BET [cytoplasm] + Phosphate [cytoplasm]
   Genes: SAMN02745208_01952

1406. glycine betaine ABC transporter
   ATP [cytoplasm] + BET [extracellular] + H2O [cytoplasm] + 0.322841 prot-A0A8B4BRX5 [unknownCompartment3] => ADP [cytoplasm] + BET [cytoplasm] + Phosphate [cytoplasm]
   Genes: SAMN02745208_00986

1407. glycine betaine ABC transporter
   ATP [cytoplasm] + BET [extracellular] + H2O [cytoplasm] + 0.20814 prot-A0A8B4BTZ0 [unknownCompartment3] => ADP [cytoplasm] + BET [cytoplasm] + Phosphate [cytoplasm]
   Genes: SAMN02745208_00987

1408. glycine betaine ABC transporter
   ATP [cytoplasm] + BET [extracellular] + H2O [cytoplasm] + 0.136238 prot-A0A8B4BX04 [unknownCompartment3] => ADP [cytoplasm] + BET [cytoplasm] + Phosphate [cytoplasm]
   Genes: SAMN02745208_01951

1409. D-Xylose ketol-isomerase
   Xylose [cytoplasm] + 0.0355169 prot-A0A8B4BVV4 [unknownCompartment3] => D-Xylulose [cytoplasm]
   Genes: SAMN02745208_01471

1410. D-Xylose ketol-isomerase (reversible)
   D-Xylulose [cytoplasm] + 1.06089 prot-A0A8B4BVV4 [unknownCompartment3] => Xylose [cytoplasm]
   Genes: SAMN02745208_01471

1411. ATP:D-xylulose 5-phosphotransferase
   ATP [cytoplasm] + D-Xylulose [cytoplasm] + 0.00236995 prot-A0A8B4BWY1 [unknownCompartment3] => ADP [cytoplasm] + D-Xylulose5-phosphate [cytoplasm]
   Genes: SAMN02745208_02744

1412. xylitol:NAD+ 2-oxidoreductase (D-xylulose-forming) (reversible)
   D-Xylulose [cytoplasm] + H+ [cytoplasm] + NADH [cytoplasm] + 0.155287 prot_standard [unknownCompartment3] => NAD [cytoplasm] + Xylitol [cytoplasm]

1413. xylitol:NAD+ 2-oxidoreductase (D-xylulose-forming)
   NAD [cytoplasm] + Xylitol [cytoplasm] + 0.155287 prot_standard [unknownCompartment3] => D-Xylulose [cytoplasm] + H+ [cytoplasm] + NADH [cytoplasm]

1414. D-altronate hydro-lyase
   D-Altronate [cytoplasm] + 1.47386 prot-A0A8B4BVK4 [unknownCompartment3] => 2-keto-3-deoxygluconate [cytoplasm] + H2O [cytoplasm]
   Genes: SAMN02745208_02111

1415. ATP:2-dehydro-3-deoxy-D-gluconate 6-phosphotransferase
   2-keto-3-deoxygluconate [cytoplasm] + ATP [cytoplasm] + 0.3735 prot-A0A8B4BV84 [unknownCompartment3] => 2-Keto-3-deoxy-6-phosphogluconate [cytoplasm] + ADP [cytoplasm]
   Genes: SAMN02745208_02116

1416. ATP:2-dehydro-3-deoxy-D-gluconate 6-phosphotransferase
   2-keto-3-deoxygluconate [cytoplasm] + ATP [cytoplasm] + 0.38665 prot-A0A8B4BVP8 [unknownCompartment3] => 2-Keto-3-deoxy-6-phosphogluconate [cytoplasm] + ADP [cytoplasm]
   Genes: SAMN02745208_02109

1417. 2-keto-3-deoxy-D-gluconate dehydrogenase;2,5-didehydro-3-deoxy-L-galactonate 5-reductase;2-dehydro-3-deoxy-D-gluconate 5-dehydrogenase
   2-keto-3-deoxygluconate [cytoplasm] + NAD [cytoplasm] + 319.884 prot-A0A8B4BVN8 [unknownCompartment3] => (4S)-4-6-Dihydroxy-2-5-dioxohexanoate [cytoplasm] + H+ [cytoplasm] + NADH [cytoplasm]
   Genes: SAMN02745208_02114

1418. 2-keto-3-deoxy-D-gluconate dehydrogenase;2,5-didehydro-3-deoxy-L-galactonate 5-reductase;2-dehydro-3-deoxy-D-gluconate 5-dehydrogenase (reversible)
   (4S)-4-6-Dihydroxy-2-5-dioxohexanoate [cytoplasm] + H+ [cytoplasm] + NADH [cytoplasm] + 319.884 prot-A0A8B4BVN8 [unknownCompartment3] => 2-keto-3-deoxygluconate [cytoplasm] + NAD [cytoplasm]
   Genes: SAMN02745208_02114

1419. 4-deoxy-L-threo-5-hexosulose-uronate ketol-isomerase;5-dehydro-4-deoxy-D-glucuronate isomerase (reversible)
   (4S)-4-6-Dihydroxy-2-5-dioxohexanoate [cytoplasm] + 0.186453 prot-A0A8B4BXD5 [unknownCompartment3] => 5-Dehydro-4-deoxy-D-glucuronate [cytoplasm]
   Genes: SAMN02745208_02115

1420. 4-deoxy-L-threo-5-hexosulose-uronate ketol-isomerase;5-dehydro-4-deoxy-D-glucuronate isomerase
   5-Dehydro-4-deoxy-D-glucuronate [cytoplasm] + 0.423074 prot-A0A8B4BXD5 [unknownCompartment3] => (4S)-4-6-Dihydroxy-2-5-dioxohexanoate [cytoplasm]
   Genes: SAMN02745208_02115

1421. L-Arabinose ketol-isomerase
   L-Arabinose [cytoplasm] + 0.155287 prot_standard [unknownCompartment3] => L-Ribulose [cytoplasm]

1422. L-Arabinose ketol-isomerase (reversible)
   L-Ribulose [cytoplasm] + 0.155287 prot_standard [unknownCompartment3] => L-Arabinose [cytoplasm]

1423. D-Galacturonate ketol-isomerase
   D-Galacturonate [cytoplasm] + 6.37037 prot-A0A8B4BYQ4 [unknownCompartment3] => D-Tagaturonate [cytoplasm]
   Genes: SAMN02745208_02112

1424. D-Galacturonate ketol-isomerase (reversible)
   D-Tagaturonate [cytoplasm] + 0.0780045 prot-A0A8B4BYQ4 [unknownCompartment3] => D-Galacturonate [cytoplasm]
   Genes: SAMN02745208_02112

1425. D-Altronate:NAD+ 3-oxidoreductase
   D-Tagaturonate [cytoplasm] + H+ [cytoplasm] + NADH [cytoplasm] + 13.5134 prot-A0A8B4BW17 [unknownCompartment3] => D-Altronate [cytoplasm] + NAD [cytoplasm]
   Genes: SAMN02745208_02110

1426. D-Altronate:NAD+ 3-oxidoreductase (reversible)
   D-Altronate [cytoplasm] + NAD [cytoplasm] + 9.28945 prot-A0A8B4BW17 [unknownCompartment3] => D-Tagaturonate [cytoplasm] + H+ [cytoplasm] + NADH [cytoplasm]
   Genes: SAMN02745208_02110

1427. L-Rhamnose ketol-isomerase
   L-Rhamnose [cytoplasm] + 0.155287 prot_standard [unknownCompartment3] => L-Rhamnulose [cytoplasm]

1428. L-Rhamnose ketol-isomerase (reversible)
   L-Rhamnulose [cytoplasm] + 0.155287 prot_standard [unknownCompartment3] => L-Rhamnose [cytoplasm]

1429. rhamnose/lyxose:H+?symporter (reversible)
   H+ [cytoplasm] + L-Rhamnose [cytoplasm] => H+ [extracellular] + L-Rhamnose [extracellular]

1430. rhamnose/lyxose:H+?symporter
   H+ [extracellular] + L-Rhamnose [extracellular] => H+ [cytoplasm] + L-Rhamnose [cytoplasm]

1431. ATP:L-rhamnulose 1-phosphotransferase
   ATP [cytoplasm] + L-Rhamnulose [cytoplasm] + 0.155287 prot_standard [unknownCompartment3] => ADP [cytoplasm] + L-Rhamnulose-1-phosphate [cytoplasm]

1432. trans-4-Hydroxy-L-proline:NAD+ 5-oxidoreductase
   Hydroxyproline [cytoplasm] + NAD [cytoplasm] + 0.00195977 prot-A0A8B4BTN2 [unknownCompartment3] => H+ [cytoplasm] + L-1-Pyrroline-3-hydroxy-5-carboxylate [cytoplasm] + NADH [cytoplasm]
   Genes: SAMN02745208_01420

1433. trans-4-Hydroxy-L-proline:NAD+ 5-oxidoreductase (reversible)
   H+ [cytoplasm] + L-1-Pyrroline-3-hydroxy-5-carboxylate [cytoplasm] + NADH [cytoplasm] + 0.00195977 prot-A0A8B4BTN2 [unknownCompartment3] => Hydroxyproline [cytoplasm] + NAD [cytoplasm]
   Genes: SAMN02745208_01420

1434. trans-4-Hydroxy-L-proline:NAD+ 5-oxidoreductase
   Hydroxyproline [cytoplasm] + NAD [cytoplasm] + 0.00195124 prot-A0A8B4BUR6 [unknownCompartment3] => H+ [cytoplasm] + L-1-Pyrroline-3-hydroxy-5-carboxylate [cytoplasm] + NADH [cytoplasm]
   Genes: SAMN02745208_00777

1435. trans-4-Hydroxy-L-proline:NAD+ 5-oxidoreductase (reversible)
   H+ [cytoplasm] + L-1-Pyrroline-3-hydroxy-5-carboxylate [cytoplasm] + NADH [cytoplasm] + 0.00195124 prot-A0A8B4BUR6 [unknownCompartment3] => Hydroxyproline [cytoplasm] + NAD [cytoplasm]
   Genes: SAMN02745208_00777

1436. L-1-pyrroline-3-hydroxy-5-carboxylate:NAD+ oxidoreductase
   2 H2O [cytoplasm] + L-1-Pyrroline-3-hydroxy-5-carboxylate [cytoplasm] + NAD [cytoplasm] + 0.6335 prot-A0A8B4BPL1 [unknownCompartment3] => 4-Hydroxy-L-glutamate [cytoplasm] + H+ [cytoplasm] + NADH [cytoplasm]
   Genes: SAMN02745208_00182

1437. L-1-pyrroline-3-hydroxy-5-carboxylate:NAD+ oxidoreductase
   2 H2O [cytoplasm] + L-1-Pyrroline-3-hydroxy-5-carboxylate [cytoplasm] + NADP [cytoplasm] + 0.6335 prot-A0A8B4BPL1 [unknownCompartment3] => 4-Hydroxy-L-glutamate [cytoplasm] + H+ [cytoplasm] + NADPH [cytoplasm]
   Genes: SAMN02745208_00182

1438. pyridoxal kinase
   ATP [cytoplasm] + Pyridoxal [cytoplasm] + 0.0624025 prot-A0A8B4BVI3 [unknownCompartment3] => ADP [cytoplasm] + Pyridoxal-phosphate [cytoplasm]
   Genes: SAMN02745208_02072

1439. alcohol dehydrogenase
   NAD [cytoplasm] + Primary-alcohol [cytoplasm] + 0.00210939 prot-A0A8B4BVZ3 [unknownCompartment3] => Aldehyde [cytoplasm] + H+ [cytoplasm] + NADH [cytoplasm]
   Genes: SAMN02745208_01201

1440. alcohol dehydrogenase (reversible)
   Aldehyde [cytoplasm] + H+ [cytoplasm] + NADH [cytoplasm] + 0.00616157 prot-A0A8B4BVZ3 [unknownCompartment3] => NAD [cytoplasm] + Primary-alcohol [cytoplasm]
   Genes: SAMN02745208_01201

1441. beta-ketoadipyl CoA thiolase;3-oxoadipyl-CoA thiolase;beta-ketoadipyl-CoA thiolase;succinyl-CoA:acetyl-CoA C-succinyltransferase
   3-Oxoadipyl-CoA [cytoplasm] + CoA [cytoplasm] + 1.45335 prot-A0A8B4BX50 [unknownCompartment3] => Acetyl-CoA [cytoplasm] + Succinyl-CoA [cytoplasm]
   Genes: SAMN02745208_01581

1442. beta-ketoadipyl CoA thiolase;3-oxoadipyl-CoA thiolase;beta-ketoadipyl-CoA thiolase;succinyl-CoA:acetyl-CoA C-succinyltransferase
   3-Oxoadipyl-CoA [cytoplasm] + CoA [cytoplasm] + 1.46752 prot-A0A8B4BYB3 [unknownCompartment3] => Acetyl-CoA [cytoplasm] + Succinyl-CoA [cytoplasm]
   Genes: SAMN02745208_01978

1443. acrylyl-CoA reductase
   H+ [cytoplasm] + NADPH [cytoplasm] + Propenoyl-CoA [cytoplasm] + 0.749209 prot-A0A8B4BW27 [unknownCompartment3] => NADP [cytoplasm] + Propanoyl-CoA [cytoplasm]
   Genes: SAMN02745208_01231

1444. 3-methylmalate dehydrogenase;beta-methyl-D-malate dehydrogenase
   D-erythro-3-Methylmalate [cytoplasm] + NAD [cytoplasm] + 0.600603 prot-A0A8B4BTW7 [unknownCompartment3] => 2-Oxobutyrate [cytoplasm] + CO2 [cytoplasm] + H+ [cytoplasm] + NADH [cytoplasm]
   Genes: SAMN02745208_00705

1445. D-glucuronate isomerase
   D-Glucuronate [cytoplasm] + 0.0780045 prot-A0A8B4BYQ4 [unknownCompartment3] => D-Fructuronate [cytoplasm]
   Genes: SAMN02745208_02112

1446. D-glucuronate isomerase (reversible)
   D-Fructuronate [cytoplasm] + 0.0780045 prot-A0A8B4BYQ4 [unknownCompartment3] => D-Glucuronate [cytoplasm]
   Genes: SAMN02745208_02112

1447. pyridoxal kinase;pyridoxine kinase
   ATP [cytoplasm] + Pyridoxine [cytoplasm] + 0.0670059 prot-A0A8B4BVI3 [unknownCompartment3] => ADP [cytoplasm] + Pyridoxine-phosphate [cytoplasm]
   Genes: SAMN02745208_02072

1448. all-trans-retinol dehydrogenase
   NAD [cytoplasm] + Retinol [cytoplasm] + 362.212 prot-A0A8B4BVZ3 [unknownCompartment3] => H+ [cytoplasm] + NADH [cytoplasm] + Retinal [cytoplasm]
   Genes: SAMN02745208_01201

1449. all-trans-retinol dehydrogenase (reversible)
   H+ [cytoplasm] + NADH [cytoplasm] + Retinal [cytoplasm] + 362.212 prot-A0A8B4BVZ3 [unknownCompartment3] => NAD [cytoplasm] + Retinol [cytoplasm]
   Genes: SAMN02745208_01201

1450. all-trans-retinol dehydrogenase
   NAD [cytoplasm] + Retinol [cytoplasm] + 415.526 prot-A0A8B4BWX8 [unknownCompartment3] => H+ [cytoplasm] + NADH [cytoplasm] + Retinal [cytoplasm]
   Genes: SAMN02745208_02746

1451. all-trans-retinol dehydrogenase (reversible)
   H+ [cytoplasm] + NADH [cytoplasm] + Retinal [cytoplasm] + 415.526 prot-A0A8B4BWX8 [unknownCompartment3] => NAD [cytoplasm] + Retinol [cytoplasm]
   Genes: SAMN02745208_02746

1452. phenylacetaldehyde dehydrogenase
   H2O [cytoplasm] + NAD [cytoplasm] + Phenylacetaldehyde [cytoplasm] + 0.0185864 prot-A0A8B4BTY1 [unknownCompartment3] => H+ [cytoplasm] + NADH [cytoplasm] + Phenylacetic-acid [cytoplasm]
   Genes: SAMN02745208_00509

1453. phenylacetaldehyde dehydrogenase (reversible)
   H+ [cytoplasm] + NADH [cytoplasm] + Phenylacetic-acid [cytoplasm] + 0.0185864 prot-A0A8B4BTY1 [unknownCompartment3] => H2O [cytoplasm] + NAD [cytoplasm] + Phenylacetaldehyde [cytoplasm]
   Genes: SAMN02745208_00509

1454. RXN-12492 (reversible)
   NH3 [cytoplasm] + Phenylacetic-acid [cytoplasm] + 0.00141002 prot-A0A8B4BS83 [unknownCompartment3] => 2-Phenylacetamide [cytoplasm] + H2O [cytoplasm]
   Genes: SAMN02745208_00898

1455. RXN-12492
   2-Phenylacetamide [cytoplasm] + H2O [cytoplasm] + 0.00141002 prot-A0A8B4BS83 [unknownCompartment3] => NH3 [cytoplasm] + Phenylacetic-acid [cytoplasm]
   Genes: SAMN02745208_00898

1456. RXN-12492 (reversible)
   NH3 [cytoplasm] + Phenylacetic-acid [cytoplasm] + 0.0020647 prot-A0A8B4BWF5 [unknownCompartment3] => 2-Phenylacetamide [cytoplasm] + H2O [cytoplasm]
   Genes: SAMN02745208_01362

1457. RXN-12492
   2-Phenylacetamide [cytoplasm] + H2O [cytoplasm] + 0.0020647 prot-A0A8B4BWF5 [unknownCompartment3] => NH3 [cytoplasm] + Phenylacetic-acid [cytoplasm]
   Genes: SAMN02745208_01362

1458. RXN-12492 (reversible)
   NH3 [cytoplasm] + Phenylacetic-acid [cytoplasm] + 0.00124195 prot-A0A8B4BTR4 [unknownCompartment3] => 2-Phenylacetamide [cytoplasm] + H2O [cytoplasm]
   Genes: SAMN02745208_00438

1459. RXN-12492
   2-Phenylacetamide [cytoplasm] + H2O [cytoplasm] + 0.00124195 prot-A0A8B4BTR4 [unknownCompartment3] => NH3 [cytoplasm] + Phenylacetic-acid [cytoplasm]
   Genes: SAMN02745208_00438

1460. 3-hydroxypropionyl-CoA dehydratase;D-specific acryloyl-CoA hydratase
   3-Hydroxypropionyl-CoA [cytoplasm] + 0.0806916 prot-A0A8B4BUK0 [unknownCompartment3] => H2O [cytoplasm] + Propenoyl-CoA [cytoplasm]
   Genes: SAMN02745208_01776

1461. 3-hydroxypropionyl-CoA dehydratase;D-specific acryloyl-CoA hydratase (reversible)
   H2O [cytoplasm] + Propenoyl-CoA [cytoplasm] + 0.0806916 prot-A0A8B4BUK0 [unknownCompartment3] => 3-Hydroxypropionyl-CoA [cytoplasm]
   Genes: SAMN02745208_01776

1462. butanol dehydrogenase;butyraldehyde reductase
   Butanal [cytoplasm] + H+ [cytoplasm] + NADH [cytoplasm] + 0.572948 prot-A0A8B4BUT8 [unknownCompartment3] => 1-Butanol [cytoplasm] + NAD [cytoplasm]
   Genes: SAMN02745208_01345

1463. butanol dehydrogenase;butyraldehyde reductase (reversible)
   1-Butanol [cytoplasm] + NAD [cytoplasm] + 0.852251 prot-A0A8B4BUT8 [unknownCompartment3] => Butanal [cytoplasm] + H+ [cytoplasm] + NADH [cytoplasm]
   Genes: SAMN02745208_01345

1464. butanol dehydrogenase;butyraldehyde reductase
   Butanal [cytoplasm] + H+ [cytoplasm] + NADH [cytoplasm] + 1.41069 prot-A0A8B4BV24 [unknownCompartment3] => 1-Butanol [cytoplasm] + NAD [cytoplasm]
   Genes: SAMN02745208_01746

1465. butanol dehydrogenase;butyraldehyde reductase (reversible)
   1-Butanol [cytoplasm] + NAD [cytoplasm] + 1.56624 prot-A0A8B4BV24 [unknownCompartment3] => Butanal [cytoplasm] + H+ [cytoplasm] + NADH [cytoplasm]
   Genes: SAMN02745208_01746

1466. butanal reductase;butanol dehydrogenase;butanal reducatase
   Butanal [cytoplasm] + H+ [cytoplasm] + NADPH [cytoplasm] + 0.0577637 prot-A0A8B4BU80 [unknownCompartment3] => 1-Butanol [cytoplasm] + NADP [cytoplasm]
   Genes: SAMN02745208_01710

1467. butanal reductase;butanol dehydrogenase;butanal reducatase (reversible)
   1-Butanol [cytoplasm] + NADP [cytoplasm] + 0.00076566 prot-A0A8B4BU80 [unknownCompartment3] => Butanal [cytoplasm] + H+ [cytoplasm] + NADPH [cytoplasm]
   Genes: SAMN02745208_01710

1468. butanal reductase;butanol dehydrogenase;butanal reducatase
   Butanal [cytoplasm] + H+ [cytoplasm] + NADPH [cytoplasm] + 0.0598154 prot-A0A8B4BXN9 [unknownCompartment3] => 1-Butanol [cytoplasm] + NADP [cytoplasm]
   Genes: SAMN02745208_02707

1469. butanal reductase;butanol dehydrogenase;butanal reducatase (reversible)
   1-Butanol [cytoplasm] + NADP [cytoplasm] + 0.000792855 prot-A0A8B4BXN9 [unknownCompartment3] => Butanal [cytoplasm] + H+ [cytoplasm] + NADPH [cytoplasm]
   Genes: SAMN02745208_02707

1470. (R)-2-methylmalate hydro-lyase (2-methylmaleate-forming)
   (R)-2-Methylmalate [cytoplasm] + 0.0479283 prot-A0A8B4BRP3 [unknownCompartment3] + 0.110133 prot-A0A8B4BUI1 [unknownCompartment3] => 2-Methylmaleate [cytoplasm] + H2O [cytoplasm]
   Genes: SAMN02745208_00703 and SAMN02745208_00704

1471. (R)-2-methylmalate hydro-lyase (2-methylmaleate-forming) (reversible)
   2-Methylmaleate [cytoplasm] + H2O [cytoplasm] + 0.000517541 prot-A0A8B4BRP3 [unknownCompartment3] + 0.00118924 prot-A0A8B4BUI1 [unknownCompartment3] => (R)-2-Methylmalate [cytoplasm]
   Genes: SAMN02745208_00703 and SAMN02745208_00704

1472. beta-methyl-D-malate hydro-lyase (2-methylmaleate-forming)
   2-Methylmaleate [cytoplasm] + H2O [cytoplasm] + 0.000517541 prot-A0A8B4BRP3 [unknownCompartment3] + 0.00118924 prot-A0A8B4BUI1 [unknownCompartment3] => D-erythro-3-Methylmalate [cytoplasm]
   Genes: SAMN02745208_00703 and SAMN02745208_00704

1473. enoyl-CoA hydratase;3-hydroxy-isobutyryl-CoA hydro-lyase
   2-Methylprop-2-enoyl-CoA [cytoplasm] + H2O [cytoplasm] + 0.00136693 prot-A0A8B4BUK0 [unknownCompartment3] => (S)-3-Hydroxyisobutyryl-CoA [cytoplasm]
   Genes: SAMN02745208_01776

1474. enoyl-CoA hydratase;3-hydroxy-isobutyryl-CoA hydro-lyase (reversible)
   (S)-3-Hydroxyisobutyryl-CoA [cytoplasm] + 0.00136693 prot-A0A8B4BUK0 [unknownCompartment3] => 2-Methylprop-2-enoyl-CoA [cytoplasm] + H2O [cytoplasm]
   Genes: SAMN02745208_01776

1475. enoyl-CoA hydratase;3-hydroxy-isobutyryl-CoA hydro-lyase
   2-Methylprop-2-enoyl-CoA [cytoplasm] + H2O [cytoplasm] + 0.00140242 prot-A0A8B4BU05 [unknownCompartment3] => (S)-3-Hydroxyisobutyryl-CoA [cytoplasm]
   Genes: SAMN02745208_00539

1476. enoyl-CoA hydratase;3-hydroxy-isobutyryl-CoA hydro-lyase (reversible)
   (S)-3-Hydroxyisobutyryl-CoA [cytoplasm] + 0.00140242 prot-A0A8B4BU05 [unknownCompartment3] => 2-Methylprop-2-enoyl-CoA [cytoplasm] + H2O [cytoplasm]
   Genes: SAMN02745208_00539

1477. R04594
   H2O [cytoplasm] + alpha-Ribazole-5-phosphate [cytoplasm] + 0.134919 prot-A0A8B4BUV7 [unknownCompartment3] => Phosphate [cytoplasm] + alpha-Ribazole [cytoplasm]
   Genes: SAMN02745208_01912

1478. R04594 (reversible)
   Phosphate [cytoplasm] + alpha-Ribazole [cytoplasm] + 0.210457 prot-A0A8B4BUV7 [unknownCompartment3] => H2O [cytoplasm] + alpha-Ribazole-5-phosphate [cytoplasm]
   Genes: SAMN02745208_01912

1479. trans-3-Chloro-2-propene-1-ol:NAD+ oxidoreductase
   NAD [cytoplasm] + trans-3-Chloro-2-propene-1-ol [cytoplasm] + 0.00210939 prot-A0A8B4BVZ3 [unknownCompartment3] => H+ [cytoplasm] + NADH [cytoplasm] + trans-3-Chloroallyl-aldehyde [cytoplasm]
   Genes: SAMN02745208_01201

1480. trans-3-Chloro-2-propene-1-ol:NAD+ oxidoreductase (reversible)
   H+ [cytoplasm] + NADH [cytoplasm] + trans-3-Chloroallyl-aldehyde [cytoplasm] + 0.00616157 prot-A0A8B4BVZ3 [unknownCompartment3] => NAD [cytoplasm] + trans-3-Chloro-2-propene-1-ol [cytoplasm]
   Genes: SAMN02745208_01201

1481. trans-3-Chloro-2-propene-1-ol:NAD+ oxidoreductase
   NAD [cytoplasm] + trans-3-Chloro-2-propene-1-ol [cytoplasm] + 0.00241987 prot-A0A8B4BWX8 [unknownCompartment3] => H+ [cytoplasm] + NADH [cytoplasm] + trans-3-Chloroallyl-aldehyde [cytoplasm]
   Genes: SAMN02745208_02746

1482. trans-3-Chloro-2-propene-1-ol:NAD+ oxidoreductase (reversible)
   H+ [cytoplasm] + NADH [cytoplasm] + trans-3-Chloroallyl-aldehyde [cytoplasm] + 0.00706848 prot-A0A8B4BWX8 [unknownCompartment3] => NAD [cytoplasm] + trans-3-Chloro-2-propene-1-ol [cytoplasm]
   Genes: SAMN02745208_02746

1483. trans-3-Chloro-2-propene-1-ol:NAD+ oxidoreductase
   NAD [cytoplasm] + trans-3-Chloro-2-propene-1-ol [cytoplasm] + 0.00552031 prot-A0A8B4BUT8 [unknownCompartment3] => H+ [cytoplasm] + NADH [cytoplasm] + trans-3-Chloroallyl-aldehyde [cytoplasm]
   Genes: SAMN02745208_01345

1484. trans-3-Chloro-2-propene-1-ol:NAD+ oxidoreductase (reversible)
   H+ [cytoplasm] + NADH [cytoplasm] + trans-3-Chloroallyl-aldehyde [cytoplasm] + 0.0161249 prot-A0A8B4BUT8 [unknownCompartment3] => NAD [cytoplasm] + trans-3-Chloro-2-propene-1-ol [cytoplasm]
   Genes: SAMN02745208_01345

1485. cis-3-chloro-2-propene-1-ol:NAD+ oxidoreductase
   NAD [cytoplasm] + cis-3-Chloro-2-propene-1-ol [cytoplasm] + 0.00210939 prot-A0A8B4BVZ3 [unknownCompartment3] => H+ [cytoplasm] + NADH [cytoplasm] + cis-3-Chloroallyl-aldehyde [cytoplasm]
   Genes: SAMN02745208_01201

1486. cis-3-chloro-2-propene-1-ol:NAD+ oxidoreductase (reversible)
   H+ [cytoplasm] + NADH [cytoplasm] + cis-3-Chloroallyl-aldehyde [cytoplasm] + 0.00616157 prot-A0A8B4BVZ3 [unknownCompartment3] => NAD [cytoplasm] + cis-3-Chloro-2-propene-1-ol [cytoplasm]
   Genes: SAMN02745208_01201

1487. cis-3-chloro-2-propene-1-ol:NAD+ oxidoreductase
   NAD [cytoplasm] + cis-3-Chloro-2-propene-1-ol [cytoplasm] + 0.00241987 prot-A0A8B4BWX8 [unknownCompartment3] => H+ [cytoplasm] + NADH [cytoplasm] + cis-3-Chloroallyl-aldehyde [cytoplasm]
   Genes: SAMN02745208_02746

1488. cis-3-chloro-2-propene-1-ol:NAD+ oxidoreductase (reversible)
   H+ [cytoplasm] + NADH [cytoplasm] + cis-3-Chloroallyl-aldehyde [cytoplasm] + 0.00706848 prot-A0A8B4BWX8 [unknownCompartment3] => NAD [cytoplasm] + cis-3-Chloro-2-propene-1-ol [cytoplasm]
   Genes: SAMN02745208_02746

1489. cis-3-chloro-2-propene-1-ol:NAD+ oxidoreductase
   NAD [cytoplasm] + cis-3-Chloro-2-propene-1-ol [cytoplasm] + 0.00552031 prot-A0A8B4BUT8 [unknownCompartment3] => H+ [cytoplasm] + NADH [cytoplasm] + cis-3-Chloroallyl-aldehyde [cytoplasm]
   Genes: SAMN02745208_01345

1490. cis-3-chloro-2-propene-1-ol:NAD+ oxidoreductase (reversible)
   H+ [cytoplasm] + NADH [cytoplasm] + cis-3-Chloroallyl-aldehyde [cytoplasm] + 0.0161249 prot-A0A8B4BUT8 [unknownCompartment3] => NAD [cytoplasm] + cis-3-Chloro-2-propene-1-ol [cytoplasm]
   Genes: SAMN02745208_01345

1491. Acylamide aminohydrolase
   Benzamide [cytoplasm] + H2O [cytoplasm] + 0.00853584 prot-A0A8B4BS83 [unknownCompartment3] => Benzoate [cytoplasm] + NH3 [cytoplasm]
   Genes: SAMN02745208_00898

1492. Acylamide aminohydrolase (reversible)
   Benzoate [cytoplasm] + NH3 [cytoplasm] + 0.00141002 prot-A0A8B4BS83 [unknownCompartment3] => Benzamide [cytoplasm] + H2O [cytoplasm]
   Genes: SAMN02745208_00898

1493. Acylamide aminohydrolase
   Benzamide [cytoplasm] + H2O [cytoplasm] + 0.0124991 prot-A0A8B4BWF5 [unknownCompartment3] => Benzoate [cytoplasm] + NH3 [cytoplasm]
   Genes: SAMN02745208_01362

1494. Acylamide aminohydrolase (reversible)
   Benzoate [cytoplasm] + NH3 [cytoplasm] + 0.0020647 prot-A0A8B4BWF5 [unknownCompartment3] => Benzamide [cytoplasm] + H2O [cytoplasm]
   Genes: SAMN02745208_01362

1495. Acylamide aminohydrolase
   Benzamide [cytoplasm] + H2O [cytoplasm] + 0.00751841 prot-A0A8B4BTR4 [unknownCompartment3] => Benzoate [cytoplasm] + NH3 [cytoplasm]
   Genes: SAMN02745208_00438

1496. Acylamide aminohydrolase (reversible)
   Benzoate [cytoplasm] + NH3 [cytoplasm] + 0.00124195 prot-A0A8B4BTR4 [unknownCompartment3] => Benzamide [cytoplasm] + H2O [cytoplasm]
   Genes: SAMN02745208_00438

1497. R06063
   5-Hydroxyisourate [cytoplasm] + H2O [cytoplasm] + 0.155287 prot_standard [unknownCompartment3] => (R)-Allantoin [cytoplasm] + CO2 [cytoplasm]

1498. R06063 (reversible)
   (R)-Allantoin [cytoplasm] + CO2 [cytoplasm] + 0.155287 prot_standard [unknownCompartment3] => 5-Hydroxyisourate [cytoplasm] + H2O [cytoplasm]

1499. 1-hydroxymethylnaphthalene:NAD+ oxidoreductase
   1-Hydroxymethylnaphthalene [cytoplasm] + NAD [cytoplasm] + 0.00210939 prot-A0A8B4BVZ3 [unknownCompartment3] => 1-Naphthaldehyde [cytoplasm] + H+ [cytoplasm] + NADH [cytoplasm]
   Genes: SAMN02745208_01201

1500. 1-hydroxymethylnaphthalene:NAD+ oxidoreductase (reversible)
   1-Naphthaldehyde [cytoplasm] + H+ [cytoplasm] + NADH [cytoplasm] + 0.00616157 prot-A0A8B4BVZ3 [unknownCompartment3] => 1-Hydroxymethylnaphthalene [cytoplasm] + NAD [cytoplasm]
   Genes: SAMN02745208_01201

1501. 1-hydroxymethylnaphthalene:NAD+ oxidoreductase
   1-Hydroxymethylnaphthalene [cytoplasm] + NAD [cytoplasm] + 0.00241987 prot-A0A8B4BWX8 [unknownCompartment3] => 1-Naphthaldehyde [cytoplasm] + H+ [cytoplasm] + NADH [cytoplasm]
   Genes: SAMN02745208_02746

1502. 1-hydroxymethylnaphthalene:NAD+ oxidoreductase (reversible)
   1-Naphthaldehyde [cytoplasm] + H+ [cytoplasm] + NADH [cytoplasm] + 0.00706848 prot-A0A8B4BWX8 [unknownCompartment3] => 1-Hydroxymethylnaphthalene [cytoplasm] + NAD [cytoplasm]
   Genes: SAMN02745208_02746

1503. 1-hydroxymethylnaphthalene:NAD+ oxidoreductase
   1-Hydroxymethylnaphthalene [cytoplasm] + NAD [cytoplasm] + 0.00552031 prot-A0A8B4BUT8 [unknownCompartment3] => 1-Naphthaldehyde [cytoplasm] + H+ [cytoplasm] + NADH [cytoplasm]
   Genes: SAMN02745208_01345

1504. 1-hydroxymethylnaphthalene:NAD+ oxidoreductase (reversible)
   1-Naphthaldehyde [cytoplasm] + H+ [cytoplasm] + NADH [cytoplasm] + 0.0161249 prot-A0A8B4BUT8 [unknownCompartment3] => 1-Hydroxymethylnaphthalene [cytoplasm] + NAD [cytoplasm]
   Genes: SAMN02745208_01345

1505. (2-naphthyl)methanol:NAD+ oxidoreductase
   (2-Naphthyl)methanol [cytoplasm] + NAD [cytoplasm] + 0.00210939 prot-A0A8B4BVZ3 [unknownCompartment3] => 2-Naphthaldehyde [cytoplasm] + H+ [cytoplasm] + NADH [cytoplasm]
   Genes: SAMN02745208_01201

1506. (2-naphthyl)methanol:NAD+ oxidoreductase (reversible)
   2-Naphthaldehyde [cytoplasm] + H+ [cytoplasm] + NADH [cytoplasm] + 0.00616157 prot-A0A8B4BVZ3 [unknownCompartment3] => (2-Naphthyl)methanol [cytoplasm] + NAD [cytoplasm]
   Genes: SAMN02745208_01201

1507. (2-naphthyl)methanol:NAD+ oxidoreductase
   (2-Naphthyl)methanol [cytoplasm] + NAD [cytoplasm] + 0.00241987 prot-A0A8B4BWX8 [unknownCompartment3] => 2-Naphthaldehyde [cytoplasm] + H+ [cytoplasm] + NADH [cytoplasm]
   Genes: SAMN02745208_02746

1508. (2-naphthyl)methanol:NAD+ oxidoreductase (reversible)
   2-Naphthaldehyde [cytoplasm] + H+ [cytoplasm] + NADH [cytoplasm] + 0.00706848 prot-A0A8B4BWX8 [unknownCompartment3] => (2-Naphthyl)methanol [cytoplasm] + NAD [cytoplasm]
   Genes: SAMN02745208_02746

1509. (2-naphthyl)methanol:NAD+ oxidoreductase
   (2-Naphthyl)methanol [cytoplasm] + NAD [cytoplasm] + 0.00552031 prot-A0A8B4BUT8 [unknownCompartment3] => 2-Naphthaldehyde [cytoplasm] + H+ [cytoplasm] + NADH [cytoplasm]
   Genes: SAMN02745208_01345

1510. (2-naphthyl)methanol:NAD+ oxidoreductase (reversible)
   2-Naphthaldehyde [cytoplasm] + H+ [cytoplasm] + NADH [cytoplasm] + 0.0161249 prot-A0A8B4BUT8 [unknownCompartment3] => (2-Naphthyl)methanol [cytoplasm] + NAD [cytoplasm]
   Genes: SAMN02745208_01345

1511. 3-hydroxyadipyl-CoA dehydrogenase
   (3S)-3-Hydroxyadipyl-CoA [cytoplasm] + NAD [cytoplasm] + 0.000194335 prot-A0A8B4BW45 [unknownCompartment3] => 3-Oxoadipyl-CoA [cytoplasm] + H+ [cytoplasm] + NADH [cytoplasm]
   Genes: SAMN02745208_02428

1512. 3-hydroxyadipyl-CoA dehydrogenase (reversible)
   3-Oxoadipyl-CoA [cytoplasm] + H+ [cytoplasm] + NADH [cytoplasm] + 0.0173377 prot-A0A8B4BW45 [unknownCompartment3] => (3S)-3-Hydroxyadipyl-CoA [cytoplasm] + NAD [cytoplasm]
   Genes: SAMN02745208_02428

1513. 3-hydroxyadipyl-CoA dehydrogenase
   (3S)-3-Hydroxyadipyl-CoA [cytoplasm] + NAD [cytoplasm] + 0.000532723 prot-A0A8B4BV79 [unknownCompartment3] => 3-Oxoadipyl-CoA [cytoplasm] + H+ [cytoplasm] + NADH [cytoplasm]
   Genes: SAMN02745208_01977

1514. 3-hydroxyadipyl-CoA dehydrogenase (reversible)
   3-Oxoadipyl-CoA [cytoplasm] + H+ [cytoplasm] + NADH [cytoplasm] + 0.0475272 prot-A0A8B4BV79 [unknownCompartment3] => (3S)-3-Hydroxyadipyl-CoA [cytoplasm] + NAD [cytoplasm]
   Genes: SAMN02745208_01977

1515. 4-(gamma-L-glutamylamino)butanal:NAD+ oxidoreductase
   H2O [cytoplasm] + NAD [cytoplasm] + gamma-Glutamyl-gamma-aminobutyraldehyde [cytoplasm] + 0.0593002 prot-A0A8B4BTY1 [unknownCompartment3] => 4-(L-gamma-Glutamylamino)butanoate [cytoplasm] + H+ [cytoplasm] + NADH [cytoplasm]
   Genes: SAMN02745208_00509

1516. 4-(gamma-L-glutamylamino)butanal:NAD+ oxidoreductase (reversible)
   4-(L-gamma-Glutamylamino)butanoate [cytoplasm] + H+ [cytoplasm] + NADH [cytoplasm] + 0.0593002 prot-A0A8B4BTY1 [unknownCompartment3] => H2O [cytoplasm] + NAD [cytoplasm] + gamma-Glutamyl-gamma-aminobutyraldehyde [cytoplasm]
   Genes: SAMN02745208_00509

1517. gamma-glutamyl-gamma-aminobutyraldehyde dehydrogenase
   H2O [cytoplasm] + NADP [cytoplasm] + gamma-Glutamyl-gamma-aminobutyraldehyde [cytoplasm] + 0.0593002 prot-A0A8B4BTY1 [unknownCompartment3] => 4-(L-gamma-Glutamylamino)butanoate [cytoplasm] + H+ [cytoplasm] + NADPH [cytoplasm]
   Genes: SAMN02745208_00509

1518. gamma-glutamyl-gamma-aminobutyrate hydrolase
   4-(L-gamma-Glutamylamino)butanoate [cytoplasm] + H2O [cytoplasm] + 0.341083 prot-A0A8B4BUY3 [unknownCompartment3] => GABA [cytoplasm] + L-Glutamate [cytoplasm]
   Genes: SAMN02745208_01090

1519. 1,2-epoxyphenylacetyl-CoA isomerase
   2-(1-2-Epoxy-1-2-dihydrophenyl)acetyl-CoA [cytoplasm] + 0.164852 prot-A0A8B4BU05 [unknownCompartment3] => 2-Oxepin-2(3H)-ylideneacetyl-CoA [cytoplasm]
   Genes: SAMN02745208_00539

1520. 1,2-epoxyphenylacetyl-CoA isomerase (reversible)
   2-Oxepin-2(3H)-ylideneacetyl-CoA [cytoplasm] + 29.6881 prot-A0A8B4BU05 [unknownCompartment3] => 2-(1-2-Epoxy-1-2-dihydrophenyl)acetyl-CoA [cytoplasm]
   Genes: SAMN02745208_00539

1521. isopropanol dehydrogenase;propan-2-ol dehydrogenase
   NAD [cytoplasm] + Propan-2-ol [cytoplasm] + 1.82743 prot-A0A8B4BWX8 [unknownCompartment3] => Acetone [cytoplasm] + H+ [cytoplasm] + NADH [cytoplasm]
   Genes: SAMN02745208_02746

1522. isopropanol dehydrogenase;propan-2-ol dehydrogenase (reversible)
   Acetone [cytoplasm] + H+ [cytoplasm] + NADH [cytoplasm] + 0.726231 prot-A0A8B4BWX8 [unknownCompartment3] => NAD [cytoplasm] + Propan-2-ol [cytoplasm]
   Genes: SAMN02745208_02746

1523. Lactose galactohydrolase
   H2O [cytoplasm] + Lactose [cytoplasm] + 0.00335154 prot-A0A8B4BV45 [unknownCompartment3] => Galactose [cytoplasm] + Glucose [cytoplasm]
   Genes: SAMN02745208_01947

1524. pyridoxine 4-dehydrogenase
   NADP [cytoplasm] + Pyridoxine [cytoplasm] + 6.22513 prot-A0A8B4BYA3 [unknownCompartment3] => H+ [cytoplasm] + NADPH [cytoplasm] + Pyridoxal [cytoplasm]
   Genes: SAMN02745208_02929

1525. pyridoxine 4-dehydrogenase (reversible)
   H+ [cytoplasm] + NADPH [cytoplasm] + Pyridoxal [cytoplasm] + 2.21418 prot-A0A8B4BYA3 [unknownCompartment3] => NADP [cytoplasm] + Pyridoxine [cytoplasm]
   Genes: SAMN02745208_02929

1526. D-serine:proton symporter
   D-Serine [extracellular] + H+ [extracellular] + 0.279904 prot-A0A8B4C102 [unknownCompartment3] => D-Serine [cytoplasm] + H+ [cytoplasm]
   Genes: SAMN02745208_02927

1527. D-serine:proton symporter (reversible)
   D-Serine [cytoplasm] + H+ [cytoplasm] + 0.279904 prot-A0A8B4C102 [unknownCompartment3] => D-Serine [extracellular] + H+ [extracellular]
   Genes: SAMN02745208_02927

1528. cellobiose PTS system EIIA component
   H+ [extracellular] + Lactose [extracellular] + 0.0828493 prot-A0A8B4BWD8 [unknownCompartment3] + 0.0675171 prot-A0A8B4BXW8 [unknownCompartment3] + 0.282157 prot-A0A8B4BYK0 [unknownCompartment3] => H+ [cytoplasm] + Lactose [cytoplasm]
   Genes: SAMN02745208_02353 and SAMN02745208_02354 and SAMN02745208_03039

1529. cellobiose PTS system EIIA component (reversible)
   H+ [cytoplasm] + Lactose [cytoplasm] + 0.0828493 prot-A0A8B4BWD8 [unknownCompartment3] + 0.0675171 prot-A0A8B4BXW8 [unknownCompartment3] + 0.282157 prot-A0A8B4BYK0 [unknownCompartment3] => H+ [extracellular] + Lactose [extracellular]
   Genes: SAMN02745208_02353 and SAMN02745208_02354 and SAMN02745208_03039

Subsystem: Others